KBase model GCF_000009825.1: Thiamine metabolism
Organism: Shouchella clausii KSM-K16
8 reactions and 8 genes.
The model file names no subsystems; reactions are grouped by the subsystem or pathway that their identifiers have in BiGG, VMH, KEGG or MetaCyc, so a group may be only a fragment of its pathway.

1. glycine oxidase (rxn07295_c0), EC 1.4.3.19
   Glycine -> 3 H+ + Iminoglycine  (cytosol)
   Genes: ABC_RS09115

2. Thiamin hydrolase (rxn01537_c0), EC 3.5.99.2
   H2O + Thiamin -> H+ + Toxopyrimidine + 4-Methyl-5--2-hydroxyethyl-thiazole  (cytosol)
   Genes: ABC_RS03980

3. ATP:4-amino-5-hydroxymethyl-2-methylpyrimidine 5-phosphotransferase (rxn02484_c0), EC 2.7.1.49
   ATP + Toxopyrimidine <-> ADP + H+ + 4-Amino-5-phosphomethyl-2-methylpyrimidine  (cytosol)
   Genes: ABC_RS09120 and ABC_RS08535

4. ATP:4-amino-2-methyl-5-phosphomethylpyrimidine phosphotransferase (rxn03108_c0), EC 2.7.4.7
   ATP + H+ + 4-Amino-5-phosphomethyl-2-methylpyrimidine <-> ADP + 4-Amino-2-methyl-5-diphosphomethylpyrimidine  (cytosol)
   Genes: ABC_RS09120 and ABC_RS08535

5. 2-methyl-4-amino-5-hydroxymethylpyrimidine-diphosphate:4-methyl-5-(2-phosphoethyl)-thiazole 2-methyl-4-aminopyridine-5-methenyltransferase (rxn02305_c0), EC 2.5.1.3
   4-Methyl-5--2-phosphoethyl-thiazole + 4-Amino-2-methyl-5-diphosphomethylpyrimidine <-> PPi + Thiamine phosphate  (cytosol)
   Genes: ABC_RS09100

6. ATP:thiamin-phosphate phosphotransferase (rxn00438_c0), EC 2.7.4.16
   ATP + H+ + Thiamine phosphate <-> ADP + TPP  (cytosol)
   Genes: ABC_RS04645

7. ATP:4-methyl-5-(2-hydroxyethyl)-thiazole 2-phosphotransferase (rxn03075_c0), EC 2.7.1.50
   ATP + 4-Methyl-5--2-hydroxyethyl-thiazole <-> ADP + H+ + 4-Methyl-5--2-phosphoethyl-thiazole  (cytosol)
   Genes: ABC_RS15180

8. 1-Deoxy-D-xylulose-5-phosphate pyruvate-lyase (carboxylating) (rxn03909_c0), EC 2.2.1.7
   Pyruvate + H+ + Glyceraldehyde3-phosphate -> CO2 + 1-deoxy-D-xylulose5-phosphate  (cytosol)
   Genes: ABC_RS12805